One subsystem of 1357 (emmaatlls/git_repository_emma), a genome-scale metabolic model of an organism or community that the file does not name: 11 reactions and 11 genes.
The model file names no subsystems; reactions are grouped by the subsystem or pathway that their identifiers have in BiGG, VMH, KEGG or MetaCyc, so a group may be only a fragment of its pathway.

1. Glucose 6-phosphate dehydrogenase, EC 1.1.1.363, 1.1.1.49
   D-Glucose 6-phosphate + NADP+ <=> 6-phospho-D-glucono-1,5-lactone + H+ + NADPH  (cytosol)
   Genes: DGOLGJ_02075 or DGOLGJ_03549

2. 6-phosphogluconolactonase, EC 3.1.1.31
   6-phospho-D-glucono-1,5-lactone + H2O => 6-Phospho-D-gluconate + H+  (cytosol)
   Genes: DGOLGJ_02074

3. 6-phosphogluconate dehydratase, EC 4.2.1.12
   6-Phospho-D-gluconate => 2-Dehydro-3-deoxy-D-gluconate 6-phosphate + H2O  (cytosol)
   Genes: DGOLGJ_01379

4. 2-dehydro-3-deoxy-phosphogluconate aldolase, EC 4.1.2.14, 4.1.2.55
   2-Dehydro-3-deoxy-D-gluconate 6-phosphate => Glyceraldehyde 3-phosphate + Pyruvate  (cytosol)
   Genes: DGOLGJ_01763 or DGOLGJ_02073

5. Transaldolase, EC 2.2.1.2
   Glyceraldehyde 3-phosphate + Sedoheptulose 7-phosphate <=> D-Erythrose 4-phosphate + D-Fructose 6-phosphate  (cytosol)
   Genes: DGOLGJ_01218

6. Transketolase, EC 2.2.1.1
   D-Erythrose 4-phosphate + D-Xylulose 5-phosphate <=> D-Fructose 6-phosphate + Glyceraldehyde 3-phosphate  (cytosol)
   Genes: DGOLGJ_03142

7. Transketolase, EC 2.2.1.1
   Alpha-D-Ribose 5-phosphate + D-Xylulose 5-phosphate <=> Glyceraldehyde 3-phosphate + Sedoheptulose 7-phosphate  (cytosol)
   Genes: DGOLGJ_03142

8. Glucose 6 phosphate isomerase, EC 5.1.3.15, 5.3.1.9
   D-Glucose 6-phosphate <=> Beta D glucose 6 phosphate  (cytosol)
   Genes: DGOLGJ_04294

9. Beta-D-Glucose-6-phosphate NADP+ 1-oxoreductase, EC 1.1.1.363, 1.1.1.49
   Beta D glucose 6 phosphate + NADP+ => 6-phospho-D-glucono-1,5-lactone + H+ + NADPH  (cytosol)
   Genes: DGOLGJ_02075 or DGOLGJ_03549

10. Ribose-5-phosphate isomerase, EC 5.3.1.6
   Alpha-D-Ribose 5-phosphate <=> D-Ribulose 5-phosphate  (cytosol)
   Genes: DGOLGJ_03182

11. Ribulose 5-phosphate 3-epimerase, EC 5.1.3.1
   D-Ribulose 5-phosphate <=> D-Xylulose 5-phosphate  (cytosol)
   Genes: DGOLGJ_02965

Subsystem: Pentose phosphate pathway